Sulfur cycle - Bacteroides finegoldii
KEGG pathway bfin01320
Organism: Bacteroides finegoldii (Prokaryotes > Bacteria > Bacteroidota > Bacteroides)
Derived from the reference map by orthology, which does not show that the pathway is active here.
Only part of this genome's gene assignments is listed here.
Class: Pathway map

Reactions
- Sulfate => Adenylyl sulfate. ATP + Sulfate <=> Diphosphate + Adenylyl sulfate (R00529, EC 2.7.7.4). Catalysed by sulfate adenylyltransferase subunit 1: cysN (BFINE_43090); sulfate adenylyltransferase subunit 2: BFINE_43110.
- Adenylyl sulfate => 3'-Phosphoadenylyl sulfate. ATP + Adenylyl sulfate <=> ADP + 3'-Phosphoadenylyl sulfate (R00509, EC 2.7.1.25). Catalysed by adenylylsulfate kinase: cysC (BFINE_43120).
- Hydrogen sulfide => L-Cysteine. O-Acetyl-L-serine + Hydrogen sulfide <=> L-Cysteine + Acetate (R00897, EC 2.5.1.47). Catalysed by cysteine synthase: BFINE_54020.

Modules complete in this genome
- Cysteine biosynthesis, serine => cysteine (M00021)
